Pathway: Arginine biosynthesis - Buchnera aphidicola JF99 (Acyrthosiphon pisum)
KEGG pathway bajc00220
Organism: Buchnera aphidicola JF99 (Acyrthosiphon pisum) (Prokaryotes > Bacteria > Enterobacteria > Buchnera)
Derived from the reference map by orthology, which does not show that the pathway is active here.
Class: Metabolism > Amino acid metabolism

Ornithine biosynthesis, glutamate => ornithine (module M00028, complete in this genome):
(1) L-Glutamate => N-Acetyl-L-glutamate. Acetyl-CoA + L-Glutamate <=> CoA + N-Acetyl-L-glutamate (R00259, EC 2.3.1.1). Catalysed by amino-acid N-acetyltransferase: CWS_02385.
(2) N-Acetyl-L-glutamate => N-Acetyl-L-glutamate 5-phosphate. ATP + N-Acetyl-L-glutamate <=> ADP + N-Acetyl-L-glutamate 5-phosphate (R02649, EC 2.7.2.8). Catalysed by acetylglutamate kinase: CWS_00230.
(3) N-Acetyl-L-glutamate 5-phosphate => N-Acetyl-L-glutamate 5-semialdehyde. N-Acetyl-L-glutamate 5-semialdehyde + Orthophosphate + NADP+ <=> N-Acetyl-L-glutamate 5-phosphate + NADPH + H+ (R03443, EC 1.2.1.38). Catalysed by N-acetyl-gamma-glutamyl-phosphate reductase: argC (CWS_00225).
(4) N-Acetyl-L-glutamate 5-semialdehyde => N-Acetylornithine. N-Acetylornithine + 2-Oxoglutarate <=> N-Acetyl-L-glutamate 5-semialdehyde + L-Glutamate (R02283, EC 2.6.1.11). Catalysed by acetylornithine/N-succinyldiaminopimelate aminotransferase: argD (CWS_02760).
(5) N-Acetylornithine => L-Ornithine. N-Acetylornithine + H2O <=> Acetate + L-Ornithine (R00669, EC 3.5.1.16). Catalysed by acetylornithine deacetylase: CWS_00220.

Arginine biosynthesis, ornithine => arginine (module M00844, complete in this genome):
(1) Carbamoyl phosphate + L-Ornithine => L-Citrulline. Carbamoyl phosphate + L-Ornithine <=> Orthophosphate + L-Citrulline (R01398, EC 2.1.3.3). Catalysed by ornithine carbamoyltransferase: CWS_01930.
(2) L-Citrulline + L-Aspartate => N-(L-Arginino)succinate. ATP + L-Citrulline + L-Aspartate <=> AMP + Diphosphate + N-(L-Arginino)succinate (R01954, EC 6.3.4.5). Catalysed by argininosuccinate synthase: CWS_00235.
(3) N-(L-Arginino)succinate => L-Arginine + Fumarate. N-(L-Arginino)succinate <=> Fumarate + L-Arginine (R01086, EC 4.3.2.1). Catalysed by argininosuccinate lyase: CWS_00240.

Further reactions:
* N-Acetyl-L-citrulline => L-Citrulline. N-Acetyl-L-citrulline + H2O <=> Acetate + L-Citrulline (R09107, EC 3.5.1.16). Catalysed by acetylornithine deacetylase: CWS_00220.
* L-Glutamine => Carbamoyl phosphate. 2 ATP + L-Glutamine + HCO3- + H2O <=> 2 ADP + Orthophosphate + L-Glutamate + Carbamoyl phosphate (R00575, EC 6.3.5.5). Catalysed by carbamoyl-phosphate synthase large subunit: carB (CWS_00755); carbamoyl-phosphate synthase small subunit: CWS_00760.
* L-Glutamine => Ammonia. L-Glutamine + H2O <=> L-Glutamate + Ammonia (R00256, EC 6.3.5.5). Catalysed by carbamoyl-phosphate synthase large subunit: carB; carbamoyl-phosphate synthase small subunit: CWS_00760.

Modules complete in this genome:
* Ornithine biosynthesis, glutamate => ornithine (M00028)
* Arginine biosynthesis, ornithine => arginine (M00844)
